Tepidimicrobiaceae_MAG_02__testmultiplegenomes_RAST_fbamodel_SEED_model (TheMEMOLab/SalmonMicrobialGenomeAtlas_SMGA): genome-scale metabolic model of an organism or community that the file does not name
File Tepidimicrobiaceae_MAG_02__testmultiplegenomes.RAST.fbamodel.sbml in the GitHub repository TheMEMOLab/SalmonMicrobialGenomeAtlas_SMGA.

The model has 848 reactions, 915 metabolites and 552 genes. Metabolites by compartment: cytosol_0 715, extracellular_0 200.
The model file names no subsystems; reactions are grouped by the subsystem or pathway that their identifiers have in BiGG, VMH, KEGG or MetaCyc, so a group may be only a fragment of its pathway.

Subsystems (reactions, genes):
- Reactions with no subsystem: 169, 205
- Transport: 117, 86
- Exchange and demand reactions: 102, 0
- Purine metabolism: 60, 42
- Pyrimidine metabolism: 56, 26
- Fatty acid biosynthesis: 39, 10
- Glycine, serine and threonine metabolism: 16, 19
- Lipopolysaccharide biosynthesis: 16, 2
- Porphyrin and chlorophyll metabolism: 15, 6
- Arginine and proline metabolism: 14, 19
- Nicotinate and nicotinamide metabolism: 13, 13
- Ubiquinone and other terpenoid-quinone biosynthesis: 13, 5
- Glycolysis / Gluconeogenesis: 11, 11
- Alanine, aspartate and glutamate metabolism: 11, 18
- Cysteine and methionine metabolism: 10, 18
- Terpenoid backbone biosynthesis: 10, 7
- Pantothenate and CoA biosynthesis: 9, 5
- One carbon pool by folate: 9, 7
- Phenylalanine, tyrosine and tryptophan biosynthesis: 9, 8
- Pentose phosphate pathway: 8, 8
- Lysine biosynthesis: 8, 9
- Amino sugar and nucleotide sugar metabolism: 8, 8
- Peptidoglycan biosynthesis: 7, 6
- Thiamine metabolism: 7, 5
- Nitrogen metabolism: 5, 4
- Streptomycin biosynthesis: 5, 2
- Histidine metabolism: 5, 11
- biotin biosynthesis I: 5, 3
- Methane metabolism: 4, 3
- Galactose metabolism: 4, 4
- Propanoate metabolism: 3, 4
- Fructose and mannose metabolism: 3, 3
- Valine, leucine and isoleucine degradation: 3, 3
- Folate biosynthesis: 3, 6
- D-Glutamine and D-glutamate metabolism: 3, 3
- Citrate cycle (TCA cycle): 2, 12
- Glycerophospholipid metabolism: 2, 1
- Riboflavin metabolism: 2, 1
- Carbon fixation in photosynthetic organisms: 2, 3
- Pyruvate metabolism: 2, 2
- Phenylalanine metabolism: 2, 5
- Pentose and glucuronate interconversions: 2, 3
- Lipoic acid metabolism: 2, 2
- Sulfur metabolism: 2, 3
- Biotin metabolism: 2, 2
- Vitamin B6 metabolism: 2, 1
- Glutathione metabolism: 2, 7
- adenosylcobalamin biosynthesis II (aerobic): 2, 1
- D-Alanine metabolism: 2, 4
- Tryptophan metabolism: 2, 1
- Lipid A-core biosynthesis (E. coli K-12): 2, 0
- superpathway of chorismate metabolism: 2, 0
- Glycerolipid metabolism: 1, 1
- Taurine and hypotaurine metabolism: 1, 1
- superoxide radicals degradation: 1, 1
- Butanoate metabolism: 1, 2
- ATP biosynthesis: 1, 7
- aerobic respiration I (cytochrome c): 1, 1
- sedoheptulose bisphosphate bypass: 1, 1
- methanogenesis from H2 and CO2: 1, 1
- S-adenosyl-L-methionine cycle I: 1, 1
- poly(ribitol phosphate) wall teichoic acid biosynthesis I (B. subtilis): 1, 1
- Cyanoamino acid metabolism: 1, 1
- L-lysine biosynthesis I: 1, 1
- Aminobenzoate degradation: 1, 1
- Lysine degradation: 1, 0
- rubber biosynthesis: 1, 1
- glycerol degradation V: 1, 1
- Tyrosine metabolism: 1, 1
- Valine, leucine and isoleucine biosynthesis: 1, 0
- ophiobolin F biosynthesis: 1, 1
- enterobacterial common antigen biosynthesis: 1, 2
- Selenocompound metabolism: 1, 1
- Styrene degradation: 1, 1
- 9-decynoate biosynthesis: 1, 2
- muropeptide degradation: 1, 1
- thiamine diphosphate biosynthesis I (E. coli): 1, 1
- L-lysine degradation VII: 1, 0
- cytidylyl molybdenum cofactor biosynthesis: 1, 1
- prenylated FMNH2 biosynthesis: 1, 1
- pyruvate fermentation to acetate and lactate I: 1, 1
- S-methyl-5'-thioadenosine degradation III: 1, 2
- methylerythritol phosphate pathway I: 1, 1
- UDP-N-acetyl-beta-L-fucosamine biosynthesis: 1, 2
- iron reduction and absorption: 1, 0
- (aminomethyl)phosphonate degradation: 1, 0

Biomass reaction GramNegativeBiomass auto biomass: 0.00280616 Co2+ + 0.427934 L-Alanine + 0.00280616 10-Formyltetrahydrofolate + 0.0311453 Phosphatidylglycerol dioctadecanoyl + 0.00280616 UDP-N-acetylglucosamine + 0.135407 GTP + 0.00280616 FMN + 0.184355 L-Proline + 0.00280616 Fe2+ + 0.00280616 Siroheme + 0.241799 L-Isoleucine + 0.375389 L-Leucine + 0.00280616 FAD + 0.00280616 GSH + 0.00280616 Cu2+ + 0.00280616 BIOT + 0.00280616 5-Methyltetrahydrofolate + RNA transcription + 0.00280616 Mg + 0.00280616 Sulfate + 0.00280616 Calomide + 0.011056 dGTP + 0.00280616 Putrescine + 0.0209904 TTP + 0.50987 Glycine + 0.00280616 Riboflavin + 0.00280616 NAD + DNA replication + 0.120677 L-Tyrosine + 0.219088 L-Glutamate + 35.5403 H2O + Protein biosynthesis + 0.00280616 ACP + 0.011056 dCTP + 0.00280616 Ubiquinone-8 + 0.00280616 Tetrahydrofolate + 0.285438 L-Lysine + 0.211073 L-Threonine + 0.0841036 CTP + 0.00280616 Pyridoxal phosphate + 0.0311453 phosphatidylethanolamine dioctadecanoyl + 0.0908319 UTP + 0.00280616 Cl- + 0.0209904 dATP + 0.0761465 L-Cysteine + 0.200831 L-Aspartate + 0.00280616 Spermidine + 0.00280616 Heme + 0.0250106 Bactoprenyl diphosphate + 0.00280616 S-Adenosyl-L-methionine + 0.00280616 K+ + 0.00280616 Zn2+ + 0.00280616 2-Demethylmenaquinone 8 + 40.1102 ATP + 0.0250106 Peptidoglycan polymer (n subunits) + 0.200831 L-Asparagine + 0.00280616 Mn2+ + 0.246697 L-Arginine + 0.154519 L-Phenylalanine + 0.00280616 NADP + 0.00280616 Menaquinone 8 + 0.00280616 fe3 + 0.0311453 Stearoylcardiolipin (B. subtilis) + 0.219088 L-Glutamine + 0.127801 L-Methionine + 0.0792636 L-Histidine + 0.00280616 Ca2+ + 0.352233 L-Valine + 0.179456 L-Serine + 0.00280616 CoA + 0.0250106 core oligosaccharide lipid A + 0.0472019 L-Tryptophan + 0.00280616 TPP => 39.9972 Phosphate + 0.0250106 Peptidoglycan polymer (n-1 subunits) + 40 ADP + Biomass + 0.00280616 Dimethylbenzimidazole + 0.484611 PPi + 0.00280616 Cobinamide + 40 H+ + 0.00280616 apo-ACP